Pentose and glucuronate interconversions - Allobosea sp. 685
KEGG pathway bose00040
Organism: Allobosea sp. 685 (Prokaryotes > Bacteria > Alphaproteobacteria > Allobosea)
Projected from a reference pathway through KEGG orthologs, so not all of it need apply to this organism.
Only part of this genome's gene assignments is listed here.
Class: Metabolism > Carbohydrate metabolism

## Reactions
  D-Glucuronate <=> D-Fructuronate (R01482, EC 5.3.1.12). Catalysed by glucuronate isomerase: uxaC (RMR04_05210).
  D-Galacturonate <=> D-Tagaturonate (R01983, EC 5.3.1.12). Catalysed by glucuronate isomerase: uxaC.
  D-Xylose => D-Xylonolactone. D-Xylose + NAD+ <=> D-Xylonolactone + NADH + H+ (R01429, EC 1.1.1.175). Catalysed by D-xylose 1-dehydrogenase: RMR04_25920.
  2-Dehydro-3-deoxy-D-gluconate <=> (4S)-4,6-Dihydroxy-2,5-dioxohexanoate. 2-Dehydro-3-deoxy-D-gluconate + NAD+ <=> (4S)-4,6-Dihydroxy-2,5-dioxohexanoate + NADH + H+ (R01542, EC 1.1.1.127). Catalysed by 2-dehydro-3-deoxy-D-gluconate 5-dehydrogenase: kduD (RMR04_05200).
  D-Ribulose 5-phosphate <=> D-Xylulose 5-phosphate (R01529, EC 5.1.3.1). Catalysed by ribulose-phosphate 3-epimerase: rpe (RMR04_10005).
